# Metabolic pathways - Neisseria dentiae (part 2 of 6)
KEGG pathway ndn01100
Organism: Neisseria dentiae (Prokaryotes > Bacteria > Betaproteobacteria > Neisseria)
Derived from the reference map by orthology, which does not show that the pathway is active here.

[Lysine biosynthesis, succinyl-DAP pathway, aspartate => lysine (module M00016, complete in this genome)]
Step 4: (2S,4S)-4-Hydroxy-2,3,4,5-tetrahydrodipicolinate <=> 2,3,4,5-Tetrahydrodipicolinate. 2,3,4,5-Tetrahydrodipicolinate + NAD+ + H2O <=> (2S,4S)-4-Hydroxy-2,3,4,5-tetrahydrodipicolinate + NADH + H+ (R04198, EC 1.17.1.8). Catalysed by 4-hydroxy-tetrahydrodipicolinate reductase: dapB (H3L92_07880). Alternatively: 2,3,4,5-Tetrahydrodipicolinate + NADP+ + H2O <=> (2S,4S)-4-Hydroxy-2,3,4,5-tetrahydrodipicolinate + NADPH + H+ (R04199, EC 1.17.1.8). Catalysed by 4-hydroxy-tetrahydrodipicolinate reductase: dapB.
Step 5: 2,3,4,5-Tetrahydrodipicolinate <=> N-Succinyl-2-L-amino-6-oxoheptanedioate. Succinyl-CoA + 2,3,4,5-Tetrahydrodipicolinate + H2O <=> CoA + N-Succinyl-2-L-amino-6-oxoheptanedioate (R04365, EC 2.3.1.117). Catalysed by 2,3,4,5-tetrahydropyridine-2,6-dicarboxylate N-succinyltransferase: dapD (H3L92_07900).
Step 6: N-Succinyl-2-L-amino-6-oxoheptanedioate <=> N-Succinyl-LL-2,6-diaminoheptanedioate. N-Succinyl-LL-2,6-diaminoheptanedioate + 2-Oxoglutarate <=> N-Succinyl-2-L-amino-6-oxoheptanedioate + L-Glutamate (R04475, EC 2.6.1.17). Catalysed by acetylornithine/N-succinyldiaminopimelate aminotransferase: H3L92_04790; N-succinyldiaminopimelate aminotransferase: H3L92_01940.
Step 7: N-Succinyl-LL-2,6-diaminoheptanedioate <=> LL-2,6-Diaminoheptanedioate. N-Succinyl-LL-2,6-diaminoheptanedioate + H2O <=> Succinate + LL-2,6-Diaminoheptanedioate (R02734, EC 3.5.1.18). Catalysed by succinyl-diaminopimelate desuccinylase: dapE (H3L92_08230).
Step 8: LL-2,6-Diaminoheptanedioate <=> meso-2,6-Diaminoheptanedioate (R02735, EC 5.1.1.7). Catalysed by diaminopimelate epimerase: dapF (H3L92_05880).
Step 9: meso-2,6-Diaminoheptanedioate <=> L-Lysine. meso-2,6-Diaminoheptanedioate <=> L-Lysine + CO2 (R00451, EC 4.1.1.20). Catalysed by diaminopimelate decarboxylase: lysA (H3L92_10655).

[Pimeloyl-ACP biosynthesis, BioC-BioH pathway, malonyl-ACP => pimeloyl-ACP (module M00572, complete in this genome)]
Step 1: Malonyl-[acyl-carrier protein] <=> Malonyl-[acp] methyl ester. S-Adenosyl-L-methionine + Malonyl-[acyl-carrier protein] <=> S-Adenosyl-L-homocysteine + Malonyl-[acp] methyl ester (R09543, EC 2.1.1.197). Catalysed by malonyl-CoA O-methyltransferase: bioC (H3L92_05275), H3L92_12075.
Step 2: Malonyl-[acp] methyl ester <=> 3-Ketoglutaryl-[acp] methyl ester. Malonyl-[acp] methyl ester + Malonyl-[acyl-carrier protein] <=> 3-Ketoglutaryl-[acp] methyl ester + CO2 + Acyl-carrier protein (R10115, EC 2.3.1.179, 2.3.1.41). Catalysed by 3-oxoacyl-[acyl-carrier-protein] synthase I: H3L92_05530, H3L92_05555; 3-oxoacyl-[acyl-carrier-protein] synthase II: H3L92_05655, fabF.
Step 3: 3-Ketoglutaryl-[acp] methyl ester <=> 3-Hydroxyglutaryl-[acp] methyl ester. 3-Ketoglutaryl-[acp] methyl ester + NADPH + H+ <=> 3-Hydroxyglutaryl-[acp] methyl ester + NADP+ (R10116, EC 1.1.1.100). Catalysed by 3-oxoacyl-[acyl-carrier protein] reductase: fabG.
Step 4: 3-Hydroxyglutaryl-[acp] methyl ester <=> Enoylglutaryl-[acp] methyl ester. 3-Hydroxyglutaryl-[acp] methyl ester <=> Enoylglutaryl-[acp] methyl ester + H2O (R10117, EC 4.2.1.59). Catalysed by 3-hydroxyacyl-[acyl-carrier-protein] dehydratase: fabZ.
Step 5: Enoylglutaryl-[acp] methyl ester <=> Glutaryl-[acp] methyl ester. Enoylglutaryl-[acp] methyl ester + NADPH + H+ <=> Glutaryl-[acp] methyl ester + NADP+ (R10118, EC 1.3.1.10). Catalysed by enoyl-[acyl-carrier protein] reductase I: fabI.
Step 6: Glutaryl-[acp] methyl ester <=> 3-Ketopimeloyl-[acp] methyl ester. Glutaryl-[acp] methyl ester + Malonyl-[acyl-carrier protein] <=> 3-Ketopimeloyl-[acp] methyl ester + CO2 + Acyl-carrier protein (R10119, EC 2.3.1.179, 2.3.1.41). Catalysed by 3-oxoacyl-[acyl-carrier-protein] synthase I: H3L92_05530, H3L92_05555; 3-oxoacyl-[acyl-carrier-protein] synthase II: H3L92_05655, fabF.
Step 7: 3-Ketopimeloyl-[acp] methyl ester <=> 3-Hydroxypimeloyl-[acp] methyl ester. 3-Ketopimeloyl-[acp] methyl ester + NADPH + H+ <=> 3-Hydroxypimeloyl-[acp] methyl ester + NADP+ (R10120, EC 1.1.1.100). Catalysed by 3-oxoacyl-[acyl-carrier protein] reductase: fabG.
Step 8: 3-Hydroxypimeloyl-[acp] methyl ester <=> Enoylpimeloyl-[acp] methyl ester. 3-Hydroxypimeloyl-[acp] methyl ester <=> Enoylpimeloyl-[acp] methyl ester + H2O (R10121, EC 4.2.1.59). Catalysed by 3-hydroxyacyl-[acyl-carrier-protein] dehydratase: fabZ.
Step 9: Enoylpimeloyl-[acp] methyl ester <=> Pimeloyl-[acyl-carrier protein] methyl ester. Enoylpimeloyl-[acp] methyl ester + NADPH + H+ <=> Pimeloyl-[acyl-carrier protein] methyl ester + NADP+ (R10122, EC 1.3.1.10). Catalysed by enoyl-[acyl-carrier protein] reductase I: fabI.
Step 10: Pimeloyl-[acyl-carrier protein] methyl ester <=> Pimeloyl-[acyl-carrier protein]. Pimeloyl-[acyl-carrier protein] methyl ester + H2O <=> Pimeloyl-[acyl-carrier protein] + Methanol (R09725, EC 3.1.1.85). Catalysed by pimeloyl-[acyl-carrier protein] methyl ester esterase: bioH (H3L92_12140).

[Deoxyribonucleotide biosynthesis, ADP/GDP/CDP/UDP => dATP/dGTP/dCTP/dUTP (module M00053, complete in this genome)]
Step 1: ADP <=> dADP. dADP + Thioredoxin disulfide + H2O <=> Thioredoxin + ADP (R02017, EC 1.17.4.1). Catalysed by ribonucleoside-diphosphate reductase alpha chain: nrdA (H3L92_05485); ribonucleoside-diphosphate reductase beta chain: nrdB (H3L92_05475).
Step 2: dADP <=> dATP. ATP + dADP <=> ADP + dATP (R01137, EC 2.7.4.6). Catalysed by nucleoside-diphosphate kinase: ndk (H3L92_08015).
Step 3: New starting compound: GDP <=> dGDP. dGDP + Thioredoxin disulfide + H2O <=> GDP + Thioredoxin (R02019, EC 1.17.4.1). Catalysed by ribonucleoside-diphosphate reductase alpha chain: nrdA; ribonucleoside-diphosphate reductase beta chain: nrdB.
Step 4: dGDP <=> dGTP. ATP + dGDP <=> ADP + dGTP (R01857, EC 2.7.4.6). Catalysed by nucleoside-diphosphate kinase: ndk.
Step 5: New starting compound: CDP <=> dCDP. dCDP + Thioredoxin disulfide + H2O <=> Thioredoxin + CDP (R02024, EC 1.17.4.1). Catalysed by ribonucleoside-diphosphate reductase alpha chain: nrdA; ribonucleoside-diphosphate reductase beta chain: nrdB.
Step 6: dCDP <=> dCTP. ATP + dCDP <=> ADP + dCTP (R02326, EC 2.7.4.6). Catalysed by nucleoside-diphosphate kinase: ndk.
Step 7: New starting compound: UDP <=> dUDP. dUDP + Thioredoxin disulfide + H2O <=> Thioredoxin + UDP (R02018, EC 1.17.4.1). Catalysed by ribonucleoside-diphosphate reductase alpha chain: nrdA; ribonucleoside-diphosphate reductase beta chain: nrdB.
Step 8: dUDP <=> dUTP. ATP + dUDP <=> ADP + dUTP (R02331, EC 2.7.4.6). Catalysed by nucleoside-diphosphate kinase: ndk.

[Siroheme biosynthesis, glutamyl-tRNA => siroheme (module M00846, complete in this genome)]
Step 1: L-Glutamyl-tRNA(Glu) <=> (S)-4-Amino-5-oxopentanoate. Reaction R04109 (H3L92_06630), as in step 2 of module M00121.
Step 2: (S)-4-Amino-5-oxopentanoate <=> 5-Aminolevulinate. Reaction R02272 (hemL), as in step 3 of module M00121.
Step 3: 5-Aminolevulinate <=> Porphobilinogen. Reaction R00036 (hemB), as in step 4 of module M00121.
Step 4: Porphobilinogen <=> Hydroxymethylbilane. Reaction R00084 (hemC), as in step 5 of module M00121.
Step 5: Hydroxymethylbilane <=> Uroporphyrinogen III. Reaction R03165 (H3L92_02775), as in step 6 of module M00121.
Step 6: Uroporphyrinogen III <=> Precorrin 2. 2 S-Adenosyl-L-methionine + Uroporphyrinogen III <=> 2 S-Adenosyl-L-homocysteine + Precorrin 2 (R03194, EC 2.1.1.107). Catalysed by uroporphyrin-III C-methyltransferase / precorrin-2 dehydrogenase / sirohydrochlorin ferrochelatase: cobA (H3L92_02780); uroporphyrin-III C-methyltransferase: H3L92_02770.
Step 7: Precorrin 2 <=> Sirohydrochlorin. Precorrin 2 + NAD+ <=> Sirohydrochlorin + NADH + H+ (R03947, EC 1.3.1.76). Catalysed by uroporphyrin-III C-methyltransferase / precorrin-2 dehydrogenase / sirohydrochlorin ferrochelatase: cobA.
Step 8: Sirohydrochlorin <=> Siroheme. Siroheme + 2 H+ <=> Fe2+ + Sirohydrochlorin (R02864, EC 4.99.1.4). Catalysed by uroporphyrin-III C-methyltransferase / precorrin-2 dehydrogenase / sirohydrochlorin ferrochelatase: cobA.

[PreQ1 biosynthesis, GTP => 7-Aminomethyl-7-deazaguanine (module M00988, complete in this genome)]
Step 1: GTP <=> Formamidopyrimidine nucleoside triphosphate. Reaction R00428 (H3L92_02925), as in step 1 of module M00126.
Step 2: Formamidopyrimidine nucleoside triphosphate <=> 2,5-Diaminopyrimidine nucleoside triphosphate. Reaction R05046 (H3L92_02925), as in step 2 of module M00126.
Step 3: 2,5-Diaminopyrimidine nucleoside triphosphate <=> 2,5-Diamino-6-(5'-triphosphoryl-3',4'-trihydroxy-2'-oxopentyl)-amino-4-oxopyrimidine. Reaction R05048 (H3L92_02925), as in step 3 of module M00126.
Step 4: 2,5-Diamino-6-(5'-triphosphoryl-3',4'-trihydroxy-2'-oxopentyl)-amino-4-oxopyrimidine <=> 7,8-Dihydroneopterin 3'-triphosphate. Reaction R04639 (H3L92_02925), as in step 4 of module M00126.
Step 5: 7,8-Dihydroneopterin 3'-triphosphate <=> 6-Carboxy-5,6,7,8-tetrahydropterin. 7,8-Dihydroneopterin 3'-triphosphate + H2O <=> 6-Carboxy-5,6,7,8-tetrahydropterin + Acetaldehyde + Triphosphate (R09959, EC 4.1.2.50). Catalysed by 6-pyruvoyltetrahydropterin/6-carboxytetrahydropterin synthase: queD (H3L92_01670).
Step 6: 6-Carboxy-5,6,7,8-tetrahydropterin <=> 7-Carboxy-7-carbaguanine. 6-Carboxy-5,6,7,8-tetrahydropterin <=> 7-Carboxy-7-carbaguanine + Ammonia (R10002, EC 4.3.99.3). Catalysed by 7-carboxy-7-deazaguanine synthase: H3L92_01660.
Step 7: 7-Carboxy-7-carbaguanine <=> 7-Cyano-7-carbaguanine. 2 ATP + Ammonia + 7-Carboxy-7-carbaguanine <=> 2 AMP + 2 Diphosphate + 7-Cyano-7-carbaguanine (R09978, EC 6.3.4.20). Catalysed by 7-cyano-7-deazaguanine synthase: queC (H3L92_01675).
Step 8: 7-Cyano-7-carbaguanine <=> 7-Aminomethyl-7-carbaguanine. 7-Aminomethyl-7-carbaguanine + 2 NADP+ <=> 7-Cyano-7-carbaguanine + 2 NADPH + 2 H+ (R07605, EC 1.7.1.13). Catalysed by 7-cyano-7-deazaguanine reductase: queF (H3L92_12925).

[Methylcitrate cycle (module M00982, complete in this genome)]
Step 1: Oxaloacetate + Propanoyl-CoA <=> 2-Methylcitrate. 2-Methylcitrate + CoA <=> Propanoyl-CoA + Oxaloacetate + H2O (R00931, EC 2.3.3.5). Catalysed by 2-methylcitrate synthase: prpC.
Step 2: 2-Methylcitrate <=> 2-Methyl-trans-aconitate. 2-Methylcitrate <=> 2-Methyl-trans-aconitate + H2O (R11263, EC 4.2.1.117). Catalysed by 2-methylcitrate dehydratase (2-methyl-trans-aconitate forming): acnD (H3L92_08135).
Step 3: 2-Methyl-trans-aconitate <=> (Z)-But-2-ene-1,2,3-tricarboxylate (R11264, EC 5.3.3.-). Catalysed by 2-methylaconitate isomerase: prpF (H3L92_00775).
Step 4: (Z)-But-2-ene-1,2,3-tricarboxylate <=> (2S,3R)-3-Hydroxybutane-1,2,3-tricarboxylate. (2S,3R)-3-Hydroxybutane-1,2,3-tricarboxylate <=> (Z)-But-2-ene-1,2,3-tricarboxylate + H2O (R04425, EC 4.2.1.99). Catalysed by aconitate hydratase 2 / 2-methylisocitrate dehydratase: acnB.
Step 5: (2S,3R)-3-Hydroxybutane-1,2,3-tricarboxylate <=> Succinate. (2S,3R)-3-Hydroxybutane-1,2,3-tricarboxylate <=> Pyruvate + Succinate (R00409, EC 4.1.3.30). Catalysed by isocitrate/methylisocitrate lyase: H3L92_10525; methylisocitrate lyase: prpB (H3L92_02355).
Step 6: Succinate <=> Fumarate. Reaction R02164 (sdhA, H3L92_05830, sdhC, sdhD, frdA, H3L92_04455, H3L92_04460, H3L92_04465), as in step 8 of module M00009.
Step 7: Fumarate <=> (S)-Malate. Reaction R01082 (H3L92_09240, fumC), as in step 9 of module M00009.
Step 8: (S)-Malate <=> Oxaloacetate. Reaction R00342 (H3L92_05850), as in step 10 of module M00009.

[Shikimate pathway, phosphoenolpyruvate + erythrose-4P => chorismate (module M00022, complete in this genome)]
Step 1: Phosphoenolpyruvate + D-Erythrose 4-phosphate <=> 2-Dehydro-3-deoxy-D-arabino-heptonate 7-phosphate. Phosphoenolpyruvate + D-Erythrose 4-phosphate + H2O <=> 2-Dehydro-3-deoxy-D-arabino-heptonate 7-phosphate + Orthophosphate (R01826, EC 2.5.1.54). Catalysed by 3-deoxy-7-phosphoheptulonate synthase: aroG (H3L92_00545).
Step 2: 2-Dehydro-3-deoxy-D-arabino-heptonate 7-phosphate <=> 3-Dehydroquinate. 2-Dehydro-3-deoxy-D-arabino-heptonate 7-phosphate <=> 3-Dehydroquinate + Orthophosphate (R03083, EC 4.2.3.4). Catalysed by 3-dehydroquinate synthase: aroB (H3L92_09970).
Step 3: 3-Dehydroquinate <=> 3-Dehydroshikimate. 3-Dehydroquinate <=> 3-Dehydroshikimate + H2O (R03084, EC 4.2.1.10). Catalysed by 3-dehydroquinate dehydratase I: H3L92_05300.
Step 4: 3-Dehydroshikimate <=> Shikimate. Shikimate + NADP+ <=> 3-Dehydroshikimate + NADPH + H+ (R02413, EC 1.1.1.25). Catalysed by shikimate dehydrogenase: aroE (H3L92_10310).
Step 5: Shikimate <=> Shikimate 3-phosphate. ATP + Shikimate <=> ADP + Shikimate 3-phosphate (R02412, EC 2.7.1.71). Catalysed by shikimate kinase: H3L92_09965.
Step 6: Shikimate 3-phosphate <=> 5-O-(1-Carboxyvinyl)-3-phosphoshikimate. Phosphoenolpyruvate + Shikimate 3-phosphate <=> Orthophosphate + 5-O-(1-Carboxyvinyl)-3-phosphoshikimate (R03460, EC 2.5.1.19). Catalysed by 3-phosphoshikimate 1-carboxyvinyltransferase: aroA (H3L92_04535).
Step 7: 5-O-(1-Carboxyvinyl)-3-phosphoshikimate <=> Chorismate. 5-O-(1-Carboxyvinyl)-3-phosphoshikimate <=> Chorismate + Orthophosphate (R01714, EC 4.2.3.5). Catalysed by chorismate synthase: aroC (H3L92_07430).

[UDP-MurNAc biosynthesis, Fru-6P => UDP-MurNAc (module M00995, complete in this genome)]
Step 1: D-Fructose 6-phosphate <=> D-Glucosamine 6-phosphate. L-Glutamine + D-Fructose 6-phosphate <=> L-Glutamate + D-Glucosamine 6-phosphate (R00768, EC 2.6.1.16). Catalysed by glutamine---fructose-6-phosphate transaminase (isomerizing): glmS (H3L92_12100).
Step 2: D-Glucosamine 6-phosphate <=> alpha-D-Glucosamine 1-phosphate. alpha-D-Glucosamine 1-phosphate <=> D-Glucosamine 6-phosphate (R02060, EC 5.4.2.10). Catalysed by phosphoglucosamine mutase: glmM (H3L92_02220).
Step 3: alpha-D-Glucosamine 1-phosphate <=> N-Acetyl-alpha-D-glucosamine 1-phosphate. Acetyl-CoA + alpha-D-Glucosamine 1-phosphate <=> CoA + N-Acetyl-alpha-D-glucosamine 1-phosphate (R05332, EC 2.3.1.157). Catalysed by bifunctional UDP-N-acetylglucosamine pyrophosphorylase / glucosamine-1-phosphate N-acetyltransferase: glmU (H3L92_12105).
Step 4: N-Acetyl-alpha-D-glucosamine 1-phosphate <=> UDP-N-acetyl-alpha-D-glucosamine. UTP + N-Acetyl-alpha-D-glucosamine 1-phosphate <=> Diphosphate + UDP-N-acetyl-alpha-D-glucosamine (R00416, EC 2.7.7.23). Catalysed by bifunctional UDP-N-acetylglucosamine pyrophosphorylase / glucosamine-1-phosphate N-acetyltransferase: glmU.
Step 5: UDP-N-acetyl-alpha-D-glucosamine <=> UDP-N-acetyl-3-(1-carboxyvinyl)-D-glucosamine. Phosphoenolpyruvate + UDP-N-acetyl-alpha-D-glucosamine <=> UDP-N-acetyl-3-(1-carboxyvinyl)-D-glucosamine + Orthophosphate (R00660, EC 2.5.1.7). Catalysed by UDP-N-acetylglucosamine 1-carboxyvinyltransferase: murA (H3L92_11295).
Step 6: UDP-N-acetyl-3-(1-carboxyvinyl)-D-glucosamine <=> UDP-N-acetylmuramate. UDP-N-acetylmuramate + NAD+ <=> UDP-N-acetyl-3-(1-carboxyvinyl)-D-glucosamine + NADH + H+ (R03191, EC 1.3.1.98). Catalysed by UDP-N-acetylmuramate dehydrogenase: murB (H3L92_05290). Alternatively: UDP-N-acetylmuramate + NADP+ <=> UDP-N-acetyl-3-(1-carboxyvinyl)-D-glucosamine + NADPH + H+ (R03192, EC 1.3.1.98). Catalysed by UDP-N-acetylmuramate dehydrogenase: murB.

[Tryptophan biosynthesis, chorismate => tryptophan (module M00023, complete in this genome)]
Step 1: Chorismate <=> Anthranilate. Chorismate + Ammonia <=> Anthranilate + Pyruvate + H2O (R00985, EC 4.1.3.27). Catalysed by anthranilate synthase component I: H3L92_02285; anthranilate synthase component II: H3L92_02545. Alternatively: Chorismate + L-Glutamine <=> Anthranilate + Pyruvate + L-Glutamate (R00986, EC 4.1.3.27). Catalysed by anthranilate synthase component I: H3L92_02285; anthranilate synthase component II: H3L92_02545.
Step 2: Anthranilate <=> N-(5-Phospho-D-ribosyl)anthranilate. N-(5-Phospho-D-ribosyl)anthranilate + Diphosphate <=> Anthranilate + 5-Phospho-alpha-D-ribose 1-diphosphate (R01073, EC 2.4.2.18). Catalysed by anthranilate phosphoribosyltransferase: trpD (H3L92_02540).
Step 3: N-(5-Phospho-D-ribosyl)anthranilate <=> 1-(2-Carboxyphenylamino)-1-deoxy-D-ribulose 5-phosphate (R03509, EC 5.3.1.24). Catalysed by phosphoribosylanthranilate isomerase: H3L92_08270.
Step 4: 1-(2-Carboxyphenylamino)-1-deoxy-D-ribulose 5-phosphate <=> Indoleglycerol phosphate. 1-(2-Carboxyphenylamino)-1-deoxy-D-ribulose 5-phosphate <=> Indoleglycerol phosphate + CO2 + H2O (R03508, EC 4.1.1.48). Catalysed by indole-3-glycerol phosphate synthase: trpC (H3L92_10470).
Step 5: Indoleglycerol phosphate <=> L-Tryptophan. L-Serine + Indoleglycerol phosphate <=> L-Tryptophan + D-Glyceraldehyde 3-phosphate + H2O (R02722, EC 4.2.1.20). Catalysed by tryptophan synthase alpha chain: H3L92_02535; tryptophan synthase beta chain: trpB (H3L92_07410), trpB (H3L92_08265).

[De novo pyrimidine biosynthesis, glutamine (+ PRPP) => UMP (module M00051, complete in this genome)]
Step 1: L-Glutamine <=> Carbamoyl phosphate. 2 ATP + L-Glutamine + HCO3- + H2O <=> 2 ADP + Orthophosphate + L-Glutamate + Carbamoyl phosphate (R00575, EC 6.3.5.5). Catalysed by carbamoyl-phosphate synthase large subunit: H3L92_00250, carB (H3L92_10435); carbamoyl-phosphate synthase small subunit: carA (H3L92_10400).
Step 2: Carbamoyl phosphate <=> N-Carbamoyl-L-aspartate. Carbamoyl phosphate + L-Aspartate <=> Orthophosphate + N-Carbamoyl-L-aspartate (R01397, EC 2.1.3.2). Catalysed by aspartate carbamoyltransferase catalytic subunit: H3L92_04755, pyrB (H3L92_12540); aspartate carbamoyltransferase regulatory subunit: H3L92_12545.
Step 3: N-Carbamoyl-L-aspartate <=> (S)-Dihydroorotate. (S)-Dihydroorotate + H2O <=> N-Carbamoyl-L-aspartate (R01993, EC 3.5.2.3). Catalysed by dihydroorotase: pyrC (H3L92_05695).
Step 4: (S)-Dihydroorotate <=> Orotate. (S)-Dihydroorotate + Quinone <=> Orotate + Hydroquinone (R01868, EC 1.3.5.2). Catalysed by dihydroorotate dehydrogenase: H3L92_10620.
Step 5: Orotate + 5-Phospho-alpha-D-ribose 1-diphosphate <=> Orotidine 5'-phosphate. Orotidine 5'-phosphate + Diphosphate <=> Orotate + 5-Phospho-alpha-D-ribose 1-diphosphate (R01870, EC 2.4.2.10). Catalysed by orotate phosphoribosyltransferase: pyrE (H3L92_09165).
Step 6: Orotidine 5'-phosphate <=> UMP. Orotidine 5'-phosphate <=> UMP + CO2 (R00965, EC 4.1.1.23). Catalysed by orotidine-5'-phosphate decarboxylase: pyrF (H3L92_01750).

[Glyoxylate cycle (module M00012, complete in this genome)]
Step 1: Acetyl-CoA + Oxaloacetate <=> Citrate. Reaction R00351 (gltA, prpC), as in step 1 of module M00009.
Step 2: Citrate <=> cis-Aconitate. Reaction R01325 (acnB), as in step 2 of module M00009.
Step 3: cis-Aconitate <=> Isocitrate. Reaction R01900 (acnB), as in step 2 of module M00009.
Step 4: Isocitrate <=> Glyoxylate. Isocitrate <=> Succinate + Glyoxylate (R00479, EC 4.1.3.1). Catalysed by isocitrate/methylisocitrate lyase: H3L92_10525.
Step 5: Acetyl-CoA + Glyoxylate <=> (S)-Malate. (S)-Malate + CoA <=> Acetyl-CoA + H2O + Glyoxylate (R00472, EC 2.3.3.9). Catalysed by malate synthase: H3L92_07535.
Step 6: (S)-Malate <=> Oxaloacetate. Reaction R00342 (H3L92_05850), as in step 10 of module M00009.

[Glycolysis, core module involving three-carbon compounds (module M00002, complete in this genome)]
Step 1: Glycerone phosphate <=> D-Glyceraldehyde 3-phosphate. D-Glyceraldehyde 3-phosphate <=> Glycerone phosphate (R01015, EC 5.3.1.1). Catalysed by triosephosphate isomerase (TIM): H3L92_12845.
Step 2: D-Glyceraldehyde 3-phosphate <=> 3-Phospho-D-glyceroyl phosphate. D-Glyceraldehyde 3-phosphate + Orthophosphate + NAD+ <=> 3-Phospho-D-glyceroyl phosphate + NADH + H+ (R01061, EC 1.2.1.12). Catalysed by glyceraldehyde 3-phosphate dehydrogenase (phosphorylating): gap (H3L92_04045), gap (H3L92_11350).
Step 3: 3-Phospho-D-glyceroyl phosphate <=> 3-Phospho-D-glycerate. ATP + 3-Phospho-D-glycerate <=> ADP + 3-Phospho-D-glyceroyl phosphate (R01512, EC 2.7.2.3). Catalysed by phosphoglycerate kinase: H3L92_11455.
Step 4: 3-Phospho-D-glycerate <=> 2-Phospho-D-glycerate. 2-Phospho-D-glycerate <=> 3-Phospho-D-glycerate (R01518, EC 5.4.2.11). Catalysed by 2,3-bisphosphoglycerate-dependent phosphoglycerate mutase: H3L92_10570.
Step 5: 2-Phospho-D-glycerate <=> Phosphoenolpyruvate. 2-Phospho-D-glycerate <=> Phosphoenolpyruvate + H2O (R00658, EC 4.2.1.11). Catalysed by enolase 1/2/3: eno (H3L92_02460).
Step 6: Phosphoenolpyruvate <=> Pyruvate. ATP + Pyruvate <=> ADP + Phosphoenolpyruvate (R00200, EC 2.7.1.40). Catalysed by pyruvate kinase: pyk (H3L92_10385).

[Threonine biosynthesis, aspartate => homoserine => threonine (module M00018, complete in this genome)]
Step 1: L-Aspartate <=> 4-Phospho-L-aspartate. Reaction R00480 (H3L92_05980), as in step 1 of module M00016.
Step 2: 4-Phospho-L-aspartate <=> L-Aspartate 4-semialdehyde. Reaction R02291 (asd), as in step 2 of module M00016.
Step 3: L-Aspartate 4-semialdehyde <=> L-Homoserine. L-Homoserine + NAD+ <=> L-Aspartate 4-semialdehyde + NADH + H+ (R01773, EC 1.1.1.3). Catalysed by homoserine dehydrogenase: H3L92_04255. Alternatively: L-Homoserine + NADP+ <=> L-Aspartate 4-semialdehyde + NADPH + H+ (R01775, EC 1.1.1.3). Catalysed by homoserine dehydrogenase: H3L92_04255.
Step 4: L-Homoserine <=> O-Phospho-L-homoserine. ATP + L-Homoserine <=> ADP + O-Phospho-L-homoserine (R01771, EC 2.7.1.39). Catalysed by homoserine kinase type II: thrB (H3L92_10075).
Step 5: O-Phospho-L-homoserine <=> L-Threonine. O-Phospho-L-homoserine + H2O <=> L-Threonine + Orthophosphate (R01466, EC 4.2.3.1). Catalysed by threonine synthase: H3L92_04130.

[Pyrimidine deoxyribonucleotide biosynthesis, UDP => dTTP (module M00938, complete in this genome)]
Step 1: UDP <=> dUDP. Reaction R02018 (nrdA, nrdB), as in step 7 of module M00053.
Step 2: dUDP <=> dUTP. Reaction R02331 (ndk), as in step 8 of module M00053.
Step 3: dUTP <=> dUMP. dUTP + H2O <=> dUMP + Diphosphate (R02100, EC 3.6.1.23). Catalysed by dUTP diphosphatase: dut (H3L92_07770).
Step 4: dUMP <=> dTMP. dUMP + 5,10-Methylenetetrahydrofolate <=> Dihydrofolate + dTMP (R02101, EC 2.1.1.45). Catalysed by thymidylate synthase: H3L92_08435.
Step 5: dTMP <=> dTDP. ATP + dTMP <=> ADP + dTDP (R02094, EC 2.7.4.9). Catalysed by dTMP kinase: H3L92_08060.
Step 6: dTDP <=> dTTP. ATP + dTDP <=> ADP + dTTP (R02093, EC 2.7.4.6). Catalysed by nucleoside-diphosphate kinase: ndk.

[Ornithine biosynthesis, glutamate => ornithine (module M00028, complete in this genome)]
Step 1: L-Glutamate <=> N-Acetyl-L-glutamate. Acetyl-CoA + L-Glutamate <=> CoA + N-Acetyl-L-glutamate (R00259, EC 2.3.1.1). Catalysed by glutamate N-acetyltransferase / amino-acid N-acetyltransferase: argJ (H3L92_09035); amino-acid N-acetyltransferase: argA (H3L92_09915).
Step 2: N-Acetyl-L-glutamate <=> N-Acetyl-L-glutamate 5-phosphate. ATP + N-Acetyl-L-glutamate <=> ADP + N-Acetyl-L-glutamate 5-phosphate (R02649, EC 2.7.2.8). Catalysed by acetylglutamate kinase: argB (H3L92_05070).
Step 3: N-Acetyl-L-glutamate 5-phosphate <=> N-Acetyl-L-glutamate 5-semialdehyde. N-Acetyl-L-glutamate 5-semialdehyde + Orthophosphate + NADP+ <=> N-Acetyl-L-glutamate 5-phosphate + NADPH + H+ (R03443, EC 1.2.1.38). Catalysed by N-acetyl-gamma-glutamyl-phosphate reductase: H3L92_01685.
Step 4: N-Acetyl-L-glutamate 5-semialdehyde <=> N-Acetylornithine. N-Acetylornithine + 2-Oxoglutarate <=> N-Acetyl-L-glutamate 5-semialdehyde + L-Glutamate (R02283, EC 2.6.1.11). Catalysed by acetylornithine/N-succinyldiaminopimelate aminotransferase: H3L92_04790.
Step 5: N-Acetylornithine <=> L-Ornithine. N-Acetylornithine + L-Glutamate <=> L-Ornithine + N-Acetyl-L-glutamate (R02282, EC 2.3.1.35). Catalysed by glutamate N-acetyltransferase / amino-acid N-acetyltransferase: argJ.

[Guanine ribonucleotide biosynthesis, IMP => GDP,GTP (module M00050, complete in this genome)]
Step 1: IMP <=> Xanthosine 5'-phosphate. IMP + NAD+ + H2O <=> Xanthosine 5'-phosphate + NADH + H+ (R01130, EC 1.1.1.205). Catalysed by IMP dehydrogenase: guaB (H3L92_02455).
Step 2: Xanthosine 5'-phosphate <=> GMP. ATP + Xanthosine 5'-phosphate + Ammonia <=> AMP + Diphosphate + GMP (R01230, EC 6.3.5.2). Catalysed by GMP synthase (glutamine-hydrolysing): H3L92_03300, guaA (H3L92_08650). Alternatively: ATP + Xanthosine 5'-phosphate + L-Glutamine + H2O <=> AMP + Diphosphate + GMP + L-Glutamate (R01231, EC 6.3.5.2). Catalysed by GMP synthase (glutamine-hydrolysing): H3L92_03300, guaA.
Step 3: GMP <=> GDP. ATP + GMP <=> ADP + GDP (R00332, EC 2.7.4.8). Catalysed by guanylate kinase: gmk (H3L92_04680).
Step 4: GDP <=> GTP. ATP + GDP <=> ADP + GTP (R00330, EC 2.7.4.6). Catalysed by nucleoside-diphosphate kinase: ndk.

[Pyrimidine ribonucleotide biosynthesis, UMP => UDP/UTP,CDP/CTP (module M00052, complete in this genome)]
Step 1: UMP <=> UDP. ATP + UMP <=> ADP + UDP (R00158, EC 2.7.4.22). Catalysed by uridylate kinase: H3L92_11855.
Step 2: UDP <=> UTP. ATP + UDP <=> ADP + UTP (R00156, EC 2.7.4.6). Catalysed by nucleoside-diphosphate kinase: ndk.
Step 3: UTP <=> CTP. ATP + UTP + Ammonia <=> ADP + Orthophosphate + CTP (R00571, EC 6.3.4.2). Catalysed by CTP synthase: H3L92_01880. Alternatively: ATP + UTP + L-Glutamine + H2O <=> ADP + Orthophosphate + CTP + L-Glutamate (R00573, EC 6.3.4.2). Catalysed by CTP synthase: H3L92_01880.
Step 4: CTP <=> CDP. ATP + CDP <=> ADP + CTP (R00570, EC 2.7.4.6). Catalysed by nucleoside-diphosphate kinase: ndk.

[ADP-LDmanHep biosynthesis, sedoheptulose-7P => ADP-LDmanHep (module M00064, complete in this genome)]
Step 1: Sedoheptulose 7-phosphate <=> D-glycero-beta-D-manno-Heptose 7-phosphate (R05645, EC 5.3.1.28). Catalysed by D-sedoheptulose 7-phosphate isomerase: H3L92_12900.
Step 2: D-glycero-beta-D-manno-Heptose 7-phosphate <=> D-glycero-beta-D-manno-Heptose 1,7-bisphosphate. ATP + D-glycero-beta-D-manno-Heptose 7-phosphate <=> ADP + D-glycero-beta-D-manno-Heptose 1,7-bisphosphate (R05646, EC 2.7.1.167). Catalysed by D-glycero-beta-D-manno-heptose-7-phosphate kinase: rfaE1 (H3L92_01755).
Step 3: D-glycero-beta-D-manno-Heptose 1,7-bisphosphate <=> D-glycero-beta-D-manno-Heptose 1-phosphate. D-glycero-beta-D-manno-Heptose 1,7-bisphosphate + H2O <=> D-glycero-beta-D-manno-Heptose 1-phosphate + Orthophosphate (R05647, EC 3.1.3.82). Catalysed by D-glycero-D-manno-heptose 1,7-bisphosphate phosphatase: gmhB (H3L92_01465).
Step 4: D-glycero-beta-D-manno-Heptose 1-phosphate <=> ADP-D-glycero-beta-D-manno-heptose. ATP + D-glycero-beta-D-manno-Heptose 1-phosphate <=> Diphosphate + ADP-D-glycero-beta-D-manno-heptose (R05644, EC 2.7.7.70). Catalysed by D-glycero-beta-D-manno-heptose 1-phosphate adenylyltransferase: rfaE2 (H3L92_12795).
Step 5: ADP-D-glycero-beta-D-manno-heptose <=> ADP-L-glycero-beta-D-manno-heptose (R05176, EC 5.1.3.20). Catalysed by ADP-L-glycero-D-manno-heptose 6-epimerase: rfaD (H3L92_01770).

[Coenzyme A biosynthesis, pantothenate => CoA (module M00120, complete in this genome)]
Step 1: Pantothenate <=> D-4'-Phosphopantothenate. ATP + Pantothenate <=> ADP + D-4'-Phosphopantothenate (R03018, EC 2.7.1.33). Catalysed by biotin---[acetyl-CoA-carboxylase] ligase / type III pantothenate kinase: H3L92_12800.
Step 2: D-4'-Phosphopantothenate <=> (R)-4'-Phosphopantothenoyl-L-cysteine. CTP + D-4'-Phosphopantothenate + L-Cysteine <=> CMP + Diphosphate + (R)-4'-Phosphopantothenoyl-L-cysteine (R04231, EC 6.3.2.5). Catalysed by phosphopantothenoylcysteine decarboxylase / phosphopantothenate---cysteine ligase: coaBC (H3L92_06350).
Step 3: (R)-4'-Phosphopantothenoyl-L-cysteine <=> Pantetheine 4'-phosphate. (R)-4'-Phosphopantothenoyl-L-cysteine <=> Pantetheine 4'-phosphate + CO2 (R03269, EC 4.1.1.36). Catalysed by phosphopantothenoylcysteine decarboxylase / phosphopantothenate---cysteine ligase: coaBC.
Step 4: Pantetheine 4'-phosphate <=> Dephospho-CoA. ATP + Pantetheine 4'-phosphate <=> Diphosphate + Dephospho-CoA (R03035, EC 2.7.7.3). Catalysed by pantetheine-phosphate adenylyltransferase: coaD (H3L92_09510).
Step 5: Dephospho-CoA <=> CoA. ATP + Dephospho-CoA <=> ADP + CoA (R00130, EC 2.7.1.24). Catalysed by dephospho-CoA kinase: H3L92_01165.

[Biotin biosynthesis, pimeloyl-ACP/CoA => biotin (module M00123, complete in this genome)]
Step 1: Pimeloyl-[acyl-carrier protein] <=> 8-Amino-7-oxononanoate. Pimeloyl-[acyl-carrier protein] + L-Alanine <=> 8-Amino-7-oxononanoate + Acyl-carrier protein + CO2 (R10124, EC 2.3.1.47). Catalysed by 8-amino-7-oxononanoate synthase: bioF (H3L92_05280).
Step 2: New starting compound: Pimeloyl-CoA <=> 8-Amino-7-oxononanoate. Pimeloyl-CoA + L-Alanine <=> 8-Amino-7-oxononanoate + CoA + CO2 (R03210, EC 2.3.1.47). Catalysed by 8-amino-7-oxononanoate synthase: bioF.
Step 3: 8-Amino-7-oxononanoate <=> 7,8-Diaminononanoate. S-Adenosyl-L-methionine + 8-Amino-7-oxononanoate <=> S-Adenosyl-4-methylthio-2-oxobutanoate + 7,8-Diaminononanoate (R03231, EC 2.6.1.62). Catalysed by adenosylmethionine---8-amino-7-oxononanoate aminotransferase: bioA (H3L92_03360).
Step 4: 7,8-Diaminononanoate <=> Dethiobiotin. ATP + 7,8-Diaminononanoate + CO2 <=> ADP + Orthophosphate + Dethiobiotin (R03182, EC 6.3.3.3). Catalysed by dethiobiotin synthetase: bioD (H3L92_10095).
Step 5: Dethiobiotin <=> Biotin. Dethiobiotin + Sulfur donor + 2 S-Adenosyl-L-methionine + 2 e- + 2 H+ <=> Biotin + 2 L-Methionine + 2 5'-Deoxyadenosine (R01078, EC 2.8.1.6). Catalysed by biotin synthase: bioB (H3L92_12435).

[Molybdenum cofactor biosynthesis, GTP => molybdenum cofactor (module M00880, complete in this genome)]
Step 1: GTP <=> (8S)-3',8-Cyclo-7,8-dihydroguanosine 5'-triphosphate. GTP + S-Adenosyl-L-methionine + Reduced acceptor <=> (8S)-3',8-Cyclo-7,8-dihydroguanosine 5'-triphosphate + 5'-Deoxyadenosine + L-Methionine + Acceptor (R09394, EC 4.1.99.22). Catalysed by GTP 3',8-cyclase: moaA (H3L92_09125).
Step 2: (8S)-3',8-Cyclo-7,8-dihydroguanosine 5'-triphosphate <=> Precursor Z. (8S)-3',8-Cyclo-7,8-dihydroguanosine 5'-triphosphate + H2O <=> Precursor Z + Diphosphate (R11372, EC 4.6.1.17). Catalysed by cyclic pyranopterin monophosphate synthase: moaC (H3L92_02370).
Step 3: Precursor Z <=> Molybdopterin. Precursor Z + 2 Thiocarboxy-[sulfur-carrier protein] <=> Molybdopterin + 2 Sulfur-carrier protein (R09395, EC 2.8.1.12). Catalysed by molybdopterin synthase catalytic subunit: H3L92_03625.
Step 4: Molybdopterin <=> Adenylated molybdopterin. ATP + Molybdopterin <=> Diphosphate + Adenylated molybdopterin (R09726, EC 2.7.7.75). Catalysed by molybdopterin adenylyltransferase: mog (H3L92_02140).
Step 5: Adenylated molybdopterin <=> Molybdoenzyme molybdenum cofactor. Adenylated molybdopterin + Molybdate <=> Molybdoenzyme molybdenum cofactor + AMP + H2O (R09735, EC 2.10.1.1). Catalysed by molybdopterin molybdotransferase: H3L92_03635.

[Adenine ribonucleotide biosynthesis, IMP => ADP,ATP (module M00049, complete in this genome)]
Step 1: IMP <=> N6-(1,2-Dicarboxyethyl)-AMP. GTP + IMP + L-Aspartate <=> GDP + Orthophosphate + N6-(1,2-Dicarboxyethyl)-AMP (R01135, EC 6.3.4.4). Catalysed by adenylosuccinate synthase: H3L92_07775.
Step 2: N6-(1,2-Dicarboxyethyl)-AMP <=> AMP. N6-(1,2-Dicarboxyethyl)-AMP <=> Fumarate + AMP (R01083, EC 4.3.2.2). Catalysed by adenylosuccinate lyase: purB.
Step 3: AMP <=> ADP. ATP + AMP <=> 2 ADP (R00127, EC 2.7.4.3). Catalysed by adenylate kinase: adk (H3L92_02295).
Step 4: ADP <=> ATP. ATP + NDP <=> ADP + Nucleoside triphosphate (R00331, EC 2.7.4.6). Catalysed by nucleoside-diphosphate kinase: ndk.

[CMP-KDO biosynthesis, ribulose-5P => CMP-KDO (module M00063, complete in this genome)]
Step 1: D-Ribulose 5-phosphate <=> D-Arabinose 5-phosphate. D-Arabinose 5-phosphate <=> D-Ribulose 5-phosphate (R01530, EC 5.3.1.13). Catalysed by arabinose-5-phosphate isomerase: H3L92_08725.
Step 2: D-Arabinose 5-phosphate <=> 3-Deoxy-D-manno-octulosonate 8-phosphate. 3-Deoxy-D-manno-octulosonate 8-phosphate + Orthophosphate <=> Phosphoenolpyruvate + D-Arabinose 5-phosphate + H2O (R03254, EC 2.5.1.55). Catalysed by 2-dehydro-3-deoxyphosphooctonate aldolase (KDO 8-P synthase): kdsA (H3L92_08640).
Step 3: 3-Deoxy-D-manno-octulosonate 8-phosphate <=> 3-Deoxy-D-manno-octulosonate. 3-Deoxy-D-manno-octulosonate 8-phosphate + H2O <=> 3-Deoxy-D-manno-octulosonate + Orthophosphate (R03350, EC 3.1.3.45). Catalysed by 3-deoxy-D-manno-octulosonate 8-phosphate phosphatase (KDO 8-P phosphatase): H3L92_08710.
Step 4: 3-Deoxy-D-manno-octulosonate <=> CMP-3-deoxy-D-manno-octulosonate. CTP + 3-Deoxy-D-manno-octulosonate <=> Diphosphate + CMP-3-deoxy-D-manno-octulosonate (R03351, EC 2.7.7.38). Catalysed by 3-deoxy-manno-octulosonate cytidylyltransferase (CMP-KDO synthetase): kdsB (H3L92_06050).

[C1-unit interconversion, prokaryotes (module M00140, complete in this genome)]
Step 1: Tetrahydrofolate <=> 5,10-Methylenetetrahydrofolate. 5,10-Methylenetetrahydrofolate + Glycine + H2O <=> Tetrahydrofolate + L-Serine (R00945, EC 2.1.2.1). Catalysed by glycine hydroxymethyltransferase: H3L92_03100.
